Transport in Mycoplasma bovoculi M165 69
Subsystem of EMBL GEMs Mycoplasma bovoculi M165 69, a genome-scale metabolic model of Mycoplasma bovoculi M165 69. It holds 45 reactions and 12 genes.
The model file names no subsystems; reactions are grouped by the subsystem or pathway that their identifiers have in BiGG, VMH, KEGG or MetaCyc, so a group may be only a fragment of its pathway.

1. 6 Phospho D gluconate transport inout via proton symport
   H+ [extracellular space] + 6-Phospho-D-gluconate [extracellular space] <=> 6-Phospho-D-gluconate [cytosol] + H+ [cytosol]

2. 4 aminobenzoate extracellular to cytosol
   4-Aminobenzoate [extracellular space] <=> 4-Aminobenzoate [cytosol]

3. AMP transport inout via proton symport
   AMP [extracellular space] + H+ [extracellular space] <=> AMP [cytosol] + H+ [cytosol]

4. Calcium efflux  via ABC system, EC 3.6.3, 3.6.3.8
   ATP [cytosol] + Calcium [cytosol] + H2O [cytosol] => ADP [cytosol] + H+ [cytosol] + Phosphate [cytosol] + Calcium [extracellular space]
   Genes: WP_022935445.1

5. Chloride transport via proton antiport (2:1) (periplasm)
   H+ [cytosol] + 2 Chloride [extracellular space] <=> 2 Chloride [cytosol] + H+ [extracellular space]

6. COAt
   Coenzyme A [extracellular space] <=> Coenzyme A [cytosol]

7. Copper transport via ABC system, EC 3.6.3.4
   ATP [cytosol] + H2O [cytosol] + Cu2+ [extracellular space] => ADP [cytosol] + Cu2+ [cytosol] + H+ [cytosol] + Phosphate [cytosol]

8. Dodecanoate transport via proton symport
   Dodecanoate (n-C12:0) [periplasm] + H+ [periplasm] => Dodecanoate (n-C12:0) [cytosol] + H+ [cytosol]

9. Dipeptide transport via ABC system  cgly
   ATP [cytosol] + H2O [cytosol] + Cys-Gly [extracellular space] => ADP [cytosol] + Cys-Gly [cytosol] + H+ [cytosol] + Phosphate [cytosol]

10. DTMP transport inout via proton symport
   DTMP [extracellular space] + H+ [extracellular space] <=> DTMP [cytosol] + H+ [cytosol]

11. Iron (II) transport via ABC system
   ATP [cytosol] + H2O [cytosol] + Fe2+ [extracellular space] => ADP [cytosol] + Fe2+ [cytosol] + H+ [cytosol] + Phosphate [cytosol]
   Genes: WP_022934695.1 or WP_022935015.1

12. Folate transport via proton simport
   H+ [extracellular space] + Folate [extracellular space] <=> H+ [cytosol] + Folate [cytosol]

13. D-fructose transport via PEP:Pyr PTS
   Phosphoenolpyruvate [cytosol] + D-Fructose [extracellular space] => D-Fructose 1-phosphate [cytosol] + Pyruvate [cytosol]

14. Glucose 1 phosphate transport via phosphate antiport
   2 Phosphate [cytosol] + D-Glucose 1-phosphate [extracellular space] => D-Glucose 1-phosphate [cytosol] + 2 Phosphate [extracellular space]

15. Galactitol transport via PEP:Pyr PTS
   Phosphoenolpyruvate [cytosol] + Galactitol [extracellular space] => Galactitol 1-phosphate [cytosol] + Pyruvate [cytosol]

16. D-glucosamine transport via PEP:Pyr PTS
   Phosphoenolpyruvate [cytosol] + D-Glucosamine [extracellular space] => D-Glucosamine 6-phosphate [cytosol] + Pyruvate [cytosol]
   Genes: WP_022934856.1 and WP_022935433.1 and WP_084626655.1

17. D-glucose transport via PEP:Pyr PTS
   Phosphoenolpyruvate [cytosol] + D-Glucose [extracellular space] => D-Glucose 6-phosphate [cytosol] + Pyruvate [cytosol]
   Genes: WP_022934856.1 and WP_022935433.1 and WP_084626655.1

18. L-glutamine transport via ABC system, EC 3.6.3.21
   ATP [cytosol] + H2O [cytosol] + L-Glutamine [extracellular space] => ADP [cytosol] + L-Glutamine [cytosol] + H+ [cytosol] + Phosphate [cytosol]

19. Glycerol transport via uniport (facilitated diffusion)
   Glycerol [extracellular space] => Glycerol [cytosol]
   Genes: WP_022935107.1

20. Hexadecanoate transport via proton symport
   H+ [periplasm] + Hexadecanoate (n-C16:0) [periplasm] => H+ [cytosol] + Hexadecanoate (n-C16:0) [cytosol]

21. L-histidine transport via ABC system, EC 3.6.3.21
   ATP [cytosol] + H2O [cytosol] + L-Histidine [extracellular space] => ADP [cytosol] + H+ [cytosol] + L-Histidine [cytosol] + Phosphate [cytosol]

22. L-isoleucine transport via ABC system
   ATP [cytosol] + H2O [cytosol] + L-Isoleucine [extracellular space] => ADP [cytosol] + H+ [cytosol] + L-Isoleucine [cytosol] + Phosphate [cytosol]

23. Potassium transport via uniport (facilitated diffusion)
   Potassium [extracellular space] => Potassium [cytosol]

24. L-leucine transport via ABC system
   ATP [cytosol] + H2O [cytosol] + L-Leucine [extracellular space] => ADP [cytosol] + H+ [cytosol] + L-Leucine [cytosol] + Phosphate [cytosol]

25. MAN1P transport inout via proton symport
   H+ [extracellular space] + D-Mannose 1-phosphate [extracellular space] <=> H+ [cytosol] + D-Mannose 1-phosphate [cytosol]

26. MAN6P transport inout via proton symport
   H+ [extracellular space] + D-Mannose 6-phosphate [extracellular space] <=> H+ [cytosol] + D-Mannose 6-phosphate [cytosol]

27. D-mannose transport via PEP:Pyr PTS
   Phosphoenolpyruvate [cytosol] + D-Mannose [extracellular space] => D-Mannose 6-phosphate [cytosol] + Pyruvate [cytosol]
   Genes: WP_022935442.1 or (WP_022935433.1 and WP_022935442.1 and WP_084626655.1)

28. L-methionine transport via ABC system
   ATP [cytosol] + H2O [cytosol] + L-Methionine [extracellular space] => ADP [cytosol] + H+ [cytosol] + L-Methionine [cytosol] + Phosphate [cytosol]

29. Magnesium transport in/out via permease (no H+)
   Magnesium [extracellular space] => Magnesium [cytosol]
   Genes: WP_022935611.1

30. Manganese transport via ABC system, EC 3.6.3.35
   ATP [cytosol] + H2O [cytosol] + Mn2+ [extracellular space] => ADP [cytosol] + H+ [cytosol] + Mn2+ [cytosol] + Phosphate [cytosol]

31. Octadecanoate transport via proton symport
   H+ [periplasm] + Octadecanoate (n-C18:0) [periplasm] => H+ [cytosol] + Octadecanoate (n-C18:0) [cytosol]

32. Octadecenoate transport via proton symport
   H+ [periplasm] + Octadecenoate (n-C18:1) [periplasm] => H+ [cytosol] + Octadecenoate (n-C18:1) [cytosol]

33. Pdima translocase
   Phthiocerol dimycocerosate A (Mtb) [cytosol] => Phthiocerol dimycocerosate A (Mtb) [extracellular space]

34. L phenylalanine reversible transport via proton symport
   H+ [extracellular space] + L-Phenylalanine [extracellular space] <=> H+ [cytosol] + L-Phenylalanine [cytosol]

35. Riboflavin transport in via proton symport
   H+ [extracellular space] + Riboflavin [extracellular space] => H+ [cytosol] + Riboflavin [cytosol]

36. Sulfur diffusion
   Sulfur [extracellular space] <=> Sulfur [cytosol]
   Genes: none (spontaneous)

37. Sulfate transport via ABC system, EC 3.6.3.25
   ATP [cytosol] + H2O [cytosol] + Sulfate [extracellular space] => ADP [cytosol] + H+ [cytosol] + Phosphate [cytosol] + Sulfate [cytosol]

38. Thymine transport inout via proton symport
   H+ [extracellular space] + Thymine [extracellular space] <=> H+ [cytosol] + Thymine [cytosol]

39. L tryptophan reversible transport via proton symport
   H+ [extracellular space] + L-Tryptophan [extracellular space] <=> H+ [cytosol] + L-Tryptophan [cytosol]

40. Tetradecanoate transport via proton symport
   H+ [periplasm] + Tetradecanoate (n-C14:0) [periplasm] => H+ [cytosol] + Tetradecanoate (n-C14:0) [cytosol]

41. L tyrosine reversible transport via proton symport
   H+ [extracellular space] + L-Tyrosine [extracellular space] <=> H+ [cytosol] + L-Tyrosine [cytosol]

42. L-valine transport via ABC system
   ATP [cytosol] + H2O [cytosol] + L-Valine [extracellular space] => ADP [cytosol] + H+ [cytosol] + Phosphate [cytosol] + L-Valine [cytosol]

43. Zinc transport via ABC system, EC 3.6.3.5
   ATP [cytosol] + H2O [cytosol] + Zinc [extracellular space] => ADP [cytosol] + H+ [cytosol] + Phosphate [cytosol] + Zinc [cytosol]

44. Cobalt transport via ABC system
   ATP [cytosol] + H2O [cytosol] + Co2+ [extracellular space] => ADP [cytosol] + Co2+ [cytosol] + H+ [cytosol] + Phosphate [cytosol]
   Genes: WP_022935127.1 and WP_022935128.1 and WP_022935129.1

45. Cobalt (Co+2) transport via diffusion (extracellular to cytoplasm)
   Co2+ [cytosol] <=> Co2+ [extracellular space]

Genes: WP_022935445.1, WP_022935127.1, WP_022935128.1, WP_022935129.1, WP_022934695.1, WP_022935015.1, WP_022934856.1, WP_022935433.1, WP_084626655.1, WP_022935107.1, WP_022935442.1, WP_022935611.1